Organism: Acinetobacter johnsonii SH046
Category: Metabolite Pathway / Metabolic
Propagated by homology from SMP0000926

Description:
The biosynthesis of phosphoribosyl pyrophosphate begins as a product of the pentose phosphate and D-ribose 5-phosphate interaction. When catalyzed with a phosphopentomutase, the product is a ribose 1-phosphate. Ribose 1-phosphate can interact spontaneously with ATP resulting in a release of hydrogen ion, ADP and a ribose 1,5-biphosphate. Ribose 1,5-biphosphate is then phosphorylated through a ribose 1,5-bisphosphokinase resulting in the release of ADP and phosphoribosyl pyrophosphate. Phosphoribosyl pyrophosphate will then participate in the purine nucleotides de novo biosynthesis pathway. Alternatively pentose phosphate and D-ribose 5-phosphate's interaction can be phosphorylated through an ATP driven ribose-phosphate diphosphokinase resulting in a release of a hydrogen ion, an AMP and a phosphoribosyl pyrophosphate which will again participate in the purine nucleotides de novo biosynthesis pathway.

Pathway: PRPP Biosynthesis (SMP0453117)